One subsystem of C_difficile_630 (cumbof/muODE), a genome-scale metabolic model of an organism or community that the file does not name: 6 reactions and 2 genes.

reaction | equation | compartment | EC | gene rule | PMID
Dodecanoyl-[acyl-carrier-protein] hydrolase | H2O + Dodecanoyl-ACP → H+ + ACP + ddca | cytosol | 3.1.2.21 | NC_009089_1_2194 or NC_009089_1_327 | -
fatty-acyl-ACP hydrolase | H2O + Decanoyl-ACP → H+ + ACP + Decanoate | cytosol | 3.1.2.14 | - | -
fatty-acyl-ACP hydrolase | H2O + Myristoyl-ACP → H+ + ACP + Myristic acid | cytosol | 3.1.2.14 | - | -
fatty-acyl-ACP hydrolase | H2O + Octanoyl-ACP → H+ + ACP + octanoate | cytosol | 3.1.2.14 | - | -
fatty-acyl-ACP hydrolase | H2O + Octadecanoyl-ACP → H+ + ACP + ocdca | cytosol | 3.1.2.14 | - | -
RXN-9548 | H2O + Stearoyl-[acyl-carrier protein] → H+ + ACP + ocdca | cytosol | 3.1.2.14 | - | -

Genes: NC_009089_1_2194, NC_009089_1_327

Subsystem: acyl-[acyl-carrier protein] thioesterase pathway